A KEGG organism pathway
Organism: Lawsonia intracellularis PHE/MN1-00 (Prokaryotes > Bacteria > Thermodesulfobacteriota > Lawsonia)
Derived from the reference map by orthology, which does not show that the pathway is active here.

## Reaction sequence 1
1. Acetyl-CoA <=> Acetyl phosphate. Acetyl-CoA + Orthophosphate <=> CoA + Acetyl phosphate (R00230, EC 2.3.1.8). Catalysed by phosphate acetyltransferase: pta (LI0279).
2. Acetyl phosphate <=> Acetate. ATP + Acetate <=> ADP + Acetyl phosphate (R00315, EC 2.7.2.1). Catalysed by acetate kinase: ackA (LI0280).

## Further reactions
  Acetyl-CoA => Malonyl-CoA. ATP + Acetyl-CoA + HCO3- <=> ADP + Orthophosphate + Malonyl-CoA (R00742, EC 6.4.1.2). Catalysed by acetyl-CoA carboxylase carboxyl transferase subunit alpha: LI0489.
  Fumarate <=> (S)-Malate. (S)-Malate <=> Fumarate + H2O (R01082, EC 4.2.1.2). Catalysed by fumarate hydratase subunit alpha: fumA (LI0294); fumarate hydratase subunit beta: fumB (LI0293).
  Acetyl-CoA => Pyruvate. 2 Reduced ferredoxin + Acetyl-CoA + CO2 + 2 H+ <=> 2 Oxidized ferredoxin + Pyruvate + CoA (R01196, EC 1.2.7.1, 1.2.7.11). Catalysed by 2-oxoglutarate/2-oxoacid ferredoxin oxidoreductase subunit alpha: vorB (LI0790); 2-oxoglutarate/2-oxoacid ferredoxin oxidoreductase subunit beta: porB (LI0791); pyruvate-ferredoxin/flavodoxin oxidoreductase: porA (LI0278).
  Acetyl-CoA => Pyruvate. Pyruvate + CoA + Oxidized flavodoxin <=> Acetyl-CoA + CO2 + Reduced flavodoxin (R10866, EC 1.2.8.1). Catalysed by pyruvate-ferredoxin/flavodoxin oxidoreductase: porA.
  Pyruvate => Phosphoenolpyruvate. ATP + Pyruvate + H2O <=> AMP + Phosphoenolpyruvate + Orthophosphate (R00199, EC 2.7.9.2). Catalysed by pyruvate, water dikinase: ppsA (LI0025).
  Succinyl-CoA => 2-Oxoglutarate. 2 Reduced ferredoxin + Succinyl-CoA + CO2 + 2 H+ <=> 2 Oxidized ferredoxin + 2-Oxoglutarate + CoA (R01197, EC 1.2.7.11, 1.2.7.3). Catalysed by 2-oxoglutarate/2-oxoacid ferredoxin oxidoreductase subunit alpha: vorB; 2-oxoglutarate/2-oxoacid ferredoxin oxidoreductase subunit beta: porB; 2-oxoglutarate ferredoxin oxidoreductase subunit gamma: porB (LI0792).
  10-Formyltetrahydrofolate => 5,10-Methenyltetrahydrofolate. 5,10-Methenyltetrahydrofolate + H2O <=> 10-Formyltetrahydrofolate + H+ (R01655, EC 3.5.4.9). Catalysed by methylenetetrahydrofolate dehydrogenase (NADP+) / methenyltetrahydrofolate cyclohydrolase: LI0875.
  5,10-Methenyltetrahydrofolate => 5,10-Methylenetetrahydrofolate. 5,10-Methylenetetrahydrofolate + NADP+ <=> 5,10-Methenyltetrahydrofolate + NADPH (R01220, EC 1.5.1.5). Catalysed by methylenetetrahydrofolate dehydrogenase (NADP+) / methenyltetrahydrofolate cyclohydrolase: LI0875.

This pathway is Carbon fixation pathways in prokaryotes - Lawsonia intracellularis PHE/MN1-00.
KEGG pathway lip00720
Class: Metabolism > Energy metabolism

Carbon fixation is an important pathway for autotrophs living in various environments. Plants and cyanobacteria fix CO2 as organic compounds using solar energy mainly by the reductive pentose phosphate cycle (also called Calvin cycle, Calvin-Benson cycle, or Calvin-Benson-Bassham cycle). There are, at least, five additional carbon fixation pathways known to exist in autotrophic bacteria and archaea, which differ in reducing compounds, energy source, and oxygen sensitivity of enzymes. (i) The reductive citric acid cycle (Arnon-Buchanan cycle) is found in microaerophiles and anaerobes, such as green sulfur bacteria. In one complete turn of this cycle, four molecules of CO2 are fixed by the enzymes that are sensitive to oxygen, resulting in the production of one molecule of oxaloacetate, which is itself an intermediate of the cycle. (ii) The reductive acetyl-CoA pathway (Wood-Ljungdahl pathway) is found in strictly anaerobic bacteria and archaea (Proteobacteria, Planctomycetes, Spirochaetes, and Euryarchaeota), some of which are methane-forming. A bifunctional enzyme, carbon monoxide dehydrogenase/acetyl-CoA synthase, catalyzes the reactions from CO2 to CO and from CO2 to a methyl group, and then to generate acetyl-CoA. (iii) The 3-hydroxypropionate bicycle is found in some green non-sulphur bacteria of the family Chloroflexaceae. In one complete turn of this bicycle, three molecules of bicarbonate are converted into one molecule of pyruvate. In addition, this bicycle provides the secondary benefit of useful intermediates for biosynthesis: acetyl-CoA, glyoxylate, and succinyl-CoA. (iv) The hydroxypropionate-hydroxybutyrate cycle is found in aerobic Crenarchaeota, Acidianus, Metallosphaera, and Sulfolobales. Some of the intermediates and the carboxylation reactions are the same as in the 3-hydroxypropionate bicycle. One complete turn of this cycle generates two molecules of acetyl-CoA, one of which is reutilized in the the cycle and the other is removed for cell material biosynthesis. (v) The dicarboxylate-hydroxybutyrate cycle was named after its intermediates: succinate (a kind of dicarboxylate) and hydroxybutyrate. This cycle has been found only in Ignicoccus hospitals, a strictly anaerobic hyperthermophilic archaea. Recent genome study suggests that this cycle may exist in Desulfurococcales (to which Ignicoccus belongs) and Thermoproteales (a taxon close to the origin of archaea). The first half of the cycle, from acetyl-CoA to succinate-CoA, corresponds to the reductive citric acid cycle and the latter half of the cycle, from succinate-CoA to two molecules of acetyl-CoA, corresponds to the hydroxypropionate-hydroxybutyrate cycle.

## Modules complete in this genome
  Phosphate acetyltransferase-acetate kinase pathway, acetyl-CoA => acetate (M00579)
